Burkholderia cepacia R1808 (ModelSEED/ProjectNotebooks): genome-scale metabolic model of Burkholderia cepacia
File Burkholderia cepacia R1808.xml in the GitHub repository ModelSEED/ProjectNotebooks.

The model has 1586 reactions, 1376 metabolites and 1132 genes. Metabolites by compartment: cytosol 1162, extracellular space 214.
The model file names no subsystems; reactions are grouped by the subsystem or pathway that their identifiers have in BiGG, VMH, KEGG or MetaCyc, so a group may be only a fragment of its pathway.

Subsystems (reactions, genes):
- Reactions with no subsystem: 394, 291
- Transport: 231, 219
- Exchange and demand reactions: 215, 0
- Purine metabolism: 58, 51
- Porphyrin and chlorophyll metabolism: 45, 34
- Pyrimidine metabolism: 40, 36
- Arginine and proline metabolism: 33, 38
- Fatty acid biosynthesis: 32, 10
- Glycine, serine and threonine metabolism: 28, 40
- Phenylalanine, tyrosine and tryptophan biosynthesis: 19, 24
- Glyoxylate and dicarboxylate metabolism: 18, 35
- Lipopolysaccharide biosynthesis: 18, 13
- Alanine, aspartate and glutamate metabolism: 18, 28
- Fatty acid elongation: 18, 15
- Glycolysis / Gluconeogenesis: 17, 27
- Pentose phosphate pathway: 17, 20
- Histidine metabolism: 16, 23
- Cysteine and methionine metabolism: 15, 16
- Ubiquinone and other terpenoid-quinone biosynthesis: 15, 15
- Nicotinate and nicotinamide metabolism: 14, 15
- Folate biosynthesis: 13, 10
- Vitamin B6 metabolism: 12, 9
- Pantothenate and CoA biosynthesis: 12, 13
- Valine, leucine and isoleucine degradation: 12, 22
- Terpenoid backbone biosynthesis: 12, 8
- Citrate cycle (TCA cycle): 11, 12
- Ascorbate and aldarate metabolism: 11, 10
- Amino sugar and nucleotide sugar metabolism: 11, 13
- Phenylalanine metabolism: 11, 19
- Propanoate metabolism: 11, 15
- Valine, leucine and isoleucine biosynthesis: 10, 7
- Pyruvate metabolism: 10, 14
- Benzoate degradation: 9, 16
- Riboflavin metabolism: 9, 8
- Lysine biosynthesis: 9, 9
- One carbon pool by folate: 7, 5
- Glycerophospholipid metabolism: 6, 5
- Thiamine metabolism: 6, 8
- Pentose and glucuronate interconversions: 6, 12
- Peptidoglycan biosynthesis: 6, 5
- Streptomycin biosynthesis: 6, 10
- Glutathione metabolism: 6, 14
- Nitrogen metabolism: 5, 10
- Fatty Acid Degradation: 5, 16
- Inositol phosphate metabolism: 5, 4
- Tryptophan metabolism: 5, 7
- Galactose metabolism: 5, 6
- Tyrosine metabolism: 5, 5
- Fructose and mannose metabolism: 4, 5
- beta-Alanine metabolism: 4, 8
- Butanoate metabolism: 4, 5
- Starch and sucrose metabolism: 4, 4
- Biotin metabolism: 4, 5
- Glycerolipid metabolism: 4, 9
- Sulfur metabolism: 3, 4
- Carotenoid biosynthesis: 3, 3
- D-Glutamine and D-glutamate metabolism: 3, 3
- D-Alanine metabolism: 3, 4
- Lysine degradation: 3, 5
- Methane metabolism: 2, 2
- Synthesis and degradation of ketone bodies: 2, 3
- Taurine and hypotaurine metabolism: 2, 5
- catechol degradation to beta-ketoadipate: 2, 2
- aerobic respiration I (cytochrome c): 2, 8
- superpathway of chorismate metabolism: 2, 4
- long-chain fatty acid activation: 2, 3
- Butirosin and neomycin biosynthesis: 2, 1
- Carbon fixation in photosynthetic organisms: 2, 2
- Lipid A-core biosynthesis (E. coli K-12): 2, 3
- glycerol-3-phosphate to cytochrome bo oxidase electron transfer: 2, 1
- enterobacterial common antigen biosynthesis: 1, 2
- Cyanoamino acid metabolism: 1, 5
- ophiobolin F biosynthesis: 1, 1
- superpathway of methylglyoxal degradation: 1, 1
- superpathway of histidine, purine, and pyrimidine biosynthesis: 1, 1
- superpathway of phospholipid biosynthesis I (bacteria): 1, 2
- (aminomethyl)phosphonate degradation: 1, 1
- aminopropanol phosphate biosynthesis II: 1, 0
- Phosphonate and phosphinate metabolism: 1, 2
- acetoin degradation: 1, 3
- L-lysine biosynthesis I: 1, 2
- Tropane, piperidine and pyridine alkaloid biosynthesis: 1, 0
- rubber biosynthesis: 1, 1
- Styrene degradation: 1, 2
- choline-O-sulfate degradation: 1, 1
- molybdenum cofactor biosynthesis: 1, 6
- pyruvate to cytochrome bo oxidase electron transfer: 1, 1
- Aminobenzoate degradation: 1, 2
- Biosynthesis of siderophore group nonribosomal peptides: 1, 1
- superpathway of purine nucleotides de novo biosynthesis II: 1, 1
- trehalose biosynthesis I: 1, 3
- pentose phosphate pathway (oxidative branch) I: 1, 2
- pyruvate fermentation to hexanol (engineered): 1, 3
- superoxide radicals degradation: 1, 2
- superpathway of (Kdo)2-lipid A biosynthesis: 1, 1
- Carbon fixation pathways in prokaryotes: 1, 6
- ATP biosynthesis: 1, 11
- glycerol degradation I: 1, 1

Biomass reaction Biomass: 3.5966e-06 NAD + 1.15902e-05 Diisoheptadecanoylphosphatidylethanolamine + 6.88137e-06 AMP + 6.10501e-05 K+ + 1.50789e-06 Calomide + 5.92698e-06 Isoheptadecanoylcardiolipin (B. subtilis) + 40 ATP + 3.39167e-06 2-Demethylmenaquinone 8 + 1.11259e-05 Diisoheptadecanoylphosphatidylglycerol + 6.66933e-06 ACP + 1.35281e-05 PPi + 0.05 mRNA + 4.2517e-05 fe3 + 6.76407e-05 Bactoprenyl diphosphate + 3.11643e-06 CoA + 5.92698e-06 Anteisoheptadecanoylcardiolipin (B. subtilis) + 6.80272e-05 Cl- + 9.67867e-06 Pyridoxal phosphate + 2.48016e-05 Sulfate + 5.93754e-06 CDP + 4.57875e-06 GTP + 5.9673e-06 S-Adenosyl-L-methionine + 0.025 DNA + 5.62873e-06 TPP + 3.15338e-05 Peptidoglycan polymer (n subunits) + 1.11557e-05 phosphatidylethanolamine dioctadecanoyl + 3.32535e-06 Menaquinone 8 + 3.77929e-05 Cu2+ + 1.15902e-05 Dianteisoheptadecanoylphosphatidylethanolamine + 5.0551e-06 10-Formyltetrahydrofolate + 3.04081e-06 FAD + 5.95238e-05 Ca2+ + 1.0725e-05 Phosphatidylglycerol dioctadecanoyl + 7.39426e-06 CMP + 5.20996e-06 5-Methyltetrahydrofolate + 6.57722e-06 GMP + 0.5 Protein + 1.49844e-05 core oligosaccharide lipid A + 3.663e-05 Zn2+ + 5.39898e-06 GDP + 6.33232e-06 Riboflavin + 40 H2O + 1.11259e-05 Dianteisoheptadecanoylphosphatidylglycerol + 9.92063e-05 Mg + 3.27955e-06 Ubiquinone-8 + 5.69995e-06 Stearoylcardiolipin (B. subtilis) + 4.2517e-05 Fe2+ + 4.329e-05 Mn2+ + 3.21316e-06 NADP + 4.03551e-05 Co2+ + 4.96032e-06 CTP + 5.37461e-06 Tetrahydrofolate + 1.60875e-05 Spermidine => 1.50789e-06 Cobinamide + 40 H+ + 40 Phosphate + 3.15338e-05 Peptidoglycan polymer (n-1 subunits) + 40 ADP + Biomass + 1.50789e-06 Dimethylbenzimidazole + 6.66933e-06 apo-ACP